Phosphatidylcholine Biosynthesis PC(20:1(11Z)/18:3(9Z,12Z,15Z)) (SMP0014602, PW015473)

Organism: Homo sapiens
Category: Metabolic

Reactions:
1. Ethanolamine + Adenosine triphosphate => Adenosine diphosphate + Hydrogen Ion + O-Phosphoethanolamine; catalyst: Choline kinase alpha (CHKA); EC 2.7.1.82
2. Cytidine triphosphate + O-Phosphoethanolamine => CDP-Ethanolamine + Pyrophosphate; catalyst: Ethanolamine-phosphate cytidylyltransferase (PCYT2); EC 2.7.7.14
3. CDP-Ethanolamine + DG(20:1(11Z)/18:3(9Z,12Z,15Z)/0:0) => Cytidine monophosphate + PE(20:1(11Z)/18:3(9Z,12Z,15Z)); catalyst: Choline/ethanolaminephosphotransferase 1 (CEPT1)
4. S-Adenosylmethionine + PE(20:1(11Z)/18:3(9Z,12Z,15Z)) => S-Adenosylhomocysteine + PE-NMe(20:1(11Z)/18:3(9Z,12Z,15Z)); catalyst: Phosphatidylethanolamine N-methyltransferase (PEMT)
5. PE-NMe(20:1(11Z)/18:3(9Z,12Z,15Z)) + S-Adenosylmethionine => S-Adenosylhomocysteine + PE-NMe2(20:1(11Z)/18:3(9Z,12Z,15Z)); catalyst: Phosphatidylethanolamine N-methyltransferase (PEMT); EC 2.1.1.71
6. PE-NMe2(20:1(11Z)/18:3(9Z,12Z,15Z)) + S-Adenosylmethionine => S-Adenosylhomocysteine + PC(20:1(11Z)/18:3(9Z,12Z,15Z)); catalyst: Phosphatidylethanolamine N-methyltransferase (PEMT); EC 2.1.1.71
7. Choline + Adenosine triphosphate => Adenosine diphosphate + Phosphorylcholine; catalyst: Choline kinase alpha (CHKA)
8. Cytidine triphosphate + Phosphorylcholine => CDP-Choline + Pyrophosphate; catalyst: Choline-phosphate cytidylyltransferase A (PCYT1A); EC 2.7.7.15
9. CDP-Choline + DG(20:1(11Z)/18:3(9Z,12Z,15Z)/0:0) => Cytidine monophosphate + Hydrogen Ion + PC(20:1(11Z)/18:3(9Z,12Z,15Z)); catalyst: Choline/ethanolaminephosphotransferase 1 (CEPT1)
10. PS(20:1(11Z)/18:3(9Z,12Z,15Z)) => Carbon dioxide + PE(20:1(11Z)/18:3(9Z,12Z,15Z)); catalyst: Phosphatidylserine decarboxylase proenzyme (PISD)

Proteins:
Phosphatidylethanolamine N-methyltransferase (PEMT, Q9UBM1); Phosphatidylserine decarboxylase proenzyme (PISD, Q9UG56); Ethanolamine-phosphate cytidylyltransferase (PCYT2, Q99447); Choline/ethanolaminephosphotransferase 1 (CEPT1, Q9Y6K0); Choline kinase alpha (CHKA, P35790); Choline-phosphate cytidylyltransferase A (PCYT1A, P49585)

Metabolites:
Adenosine diphosphate; Adenosine triphosphate; CDP-Choline; CDP-Ethanolamine; Carbon dioxide; Choline; Cytidine monophosphate; Cytidine triphosphate; DG(20:1(11Z)/18:3(9Z,12Z,15Z)/0:0); Ethanolamine; Hydrogen Ion; O-Phosphoethanolamine; PC(20:1(11Z)/18:3(9Z,12Z,15Z)); PE(20:1(11Z)/18:3(9Z,12Z,15Z)); PE-NMe(20:1(11Z)/18:3(9Z,12Z,15Z)); PE-NMe2(20:1(11Z)/18:3(9Z,12Z,15Z)); PS(20:1(11Z)/18:3(9Z,12Z,15Z)); Phosphorylcholine; Pyrophosphate; S-Adenosylhomocysteine; S-Adenosylmethionine

Description:
Phosphatidylcholines (PC) are a class of phospholipids that incorporate a phosphocholine headgroup into a diacylglycerol backbone. They are the most abundant phospholipid in eukaryotic cell membranes and has both structural and signalling roles. In eukaryotes, there exist two phosphatidylcholine biosynthesis pathways: the Kennedy pathway and the methylation pathway. The Kennedy pathway begins with the direct phosphorylation of free choline into phosphocholine followed by conversion into CDP-choline and subsequently phosphatidylcholine. It is the major synthesis route in animals. The methylation pathway involves the 3 successive methylations of phosphatidylethanolamine to form phosphatidylcholine. The first reaction of the Kennedy pathway involves the cytosol-localized enzyme choline/ethanolamine kinase catalyzing the conversion of choline into phosphocholine. Second, choline-phosphate cytidylyltransferase, localized to the endoplasmic reticulum membrane, catalyzes the conversion of phosphocholine to CDP-choline. Last, choline/ethanolaminephosphotransferase catalyzes phosphatidylcholine biosynthesis from CDP-choline. It requires either magnesium or manganese ions as cofactors. A parallel Kennedy pathway forms phosphatidylethanolamine from ethanolamine - the only difference being a different enzyme, ethanolamine-phosphate cytidylyltransferase, catalyzing the second step. Phosphatidylethanolamine is also synthesized from phosphatidylserine in the mitochondrial membrane by phosphatidylserine decarboxylase. Phosphatidylethanolamine funnels into the methylation pathway in which phosphatidylethanolamine N-methyltransferase (PEMT) then catalyzes three sequential N-methylation steps to convert phosphatidylethanolamine to phosphatidylcholine. PEMT uses S-adenosyl-L-methionine as a methyl donor.

References:
PMID 19915674, PMID 22791820, PMID 10893425, PMID 24387990, PMID 24387991, PMID 7918629, PMID 9083101, PMID 14702039